# De Novo Triacylglycerol Biosynthesis TG(i-22:0/16:0/20:0) (SMP0041733, PW042637)

Organism: Homo sapiens
Category: Metabolic

## Summary
A triglyceride (TG, triacylglycerol, TAG, or triacylglyceride) is an ester derived from glycerol and three fatty acids. Triglycerides are the main constituents of body fat in humans and other animals, as well as vegetable fat. They are also present in the blood to enable the bidirectional transference of adipose fat and blood glucose from the liver, and are a major component of human skin oils. (Wikipedia) De novo biosynthesis of triglycerides is also known as the phosphatidic acid pathway, and it is mainly associated with the liver and adipose tissue. All membrane-localized enzymes are coloured dark green in the image. First, dihydroxyacetone phosphate (or glycerone phosphate) from glycolysis is used by the cytosolic enzyme glycerol-3-phosphate dehydrogenase [NAD(+)] to synthesize sn-glycerol 3-phosphate. Second, the mitochondrial outer membrane enzyme glycerol-3-phosphate acyltransferase esterifies an acyl-group to the sn-1 position of sn-glycerol 3-phosphate to form 1-acyl-sn-glycerol 3-phosphate (lysophosphatidic acid or LPA). The next three steps are localized to the endoplasmic reticulum membrane. The enzyme 1-acyl-sn-glycerol-3-phosphate acyltransferase converts LPA into phosphatidic acid (1,2-diacyl-sn-glycerol 3-phosphate) by esterifying an acyl-group to the sn-2 position of the glycerol backbone. Next, magnesium-dependent phosphatidate phosphatase catalyzes the conversion of phosphatidic acid into diacylglycerol. Last, the enzyme diacylglycerol O-acyltransferase synthesizes triacylglycerol from diacylglycerol and a fatty acyl-CoA.

## Reactions
1. NADH + Dihydroxyacetone phosphate + Hydrogen Ion => NAD + Glycerol 3-phosphate; catalysed by Glycerol-3-phosphate dehydrogenase [NAD(+)], cytoplasmic (GPD1)
2. Isodocosanoyl-CoA + Glycerol 3-phosphate => Coenzyme A + LPA(i-22:0/0:0); catalysed by Glycerol-3-phosphate acyltransferase 1, mitochondrial (GPAM)
3. LPA(i-22:0/0:0) + Palmityl-CoA => Coenzyme A + PA(i-22:0/16:0); catalysed by 1-acyl-sn-glycerol-3-phosphate acyltransferase alpha (AGPAT1)
4. Water + PA(i-22:0/16:0) => DG(i-22:0/16:0/0:0) + Phosphate; catalysed by Phosphatidate phosphatase LPIN1 (LPIN1)
5. DG(i-22:0/16:0/0:0) + Eicosanoyl-CoA => Coenzyme A + TG(i-22:0/16:0/20:0); catalysed by Diacylglycerol O-acyltransferase 1 (DGAT1)

## Linked pathways
Glycolysis via Dihydroxyacetone phosphate

## Proteins
Glycerol-3-phosphate acyltransferase 1, mitochondrial (GPAM, Q9HCL2); Glycerol-3-phosphate dehydrogenase [NAD(+)], cytoplasmic (GPD1, P21695); 1-acyl-sn-glycerol-3-phosphate acyltransferase alpha (AGPAT1, Q99943); Diacylglycerol O-acyltransferase 1 (DGAT1, O75907); Phosphatidate phosphatase LPIN1 (LPIN1, Q14693)

## Metabolites
Coenzyme A; DG(i-22:0/16:0/0:0); Dihydroxyacetone phosphate; Eicosanoyl-CoA; Glycerol 3-phosphate; Hydrogen Ion; Isodocosanoyl-CoA; LPA(i-22:0/0:0); NAD; NADH; PA(i-22:0/16:0); Palmityl-CoA; Phosphate; TG(i-22:0/16:0/20:0); Water

## References
PMID 18238778, PMID 21873652, PMID 16214399, PMID 8944226, PMID 24549054, PMID 7772607, PMID 14702039, PMID 17974005